One subsystem of Path2Models BMID000000142779, a genome-scale metabolic model of Helicobacter pylori (strain F57): 2 reactions and 3 genes.
The model assigns no subsystems; reactions are grouped by the KEGG pathway of their KEGG reaction, so a group may be only a fragment of its pathway. Arrows are two-way because the pipeline did not curate directions.

reaction | equation | compartment | EC | gene rule | PMID
succinyl-CoA:acetoacetate CoA-transferase | acetoacetate + succinyl-CoA(5-) ⇌ acetoacetyl-CoA(4-) + succinate(2-) | intracellular | 2.8.3.5 | HPF57_0716 or HPF57_0717 | -
Acetyl-CoA:acetyl-CoA C-acetyltransferase | CoA + acetoacetyl-CoA(4-) ⇌ 2 acetyl-CoA(4-) | intracellular | 2.3.1.16, 2.3.1.9 | HPF57_0715 | -

Subsystem: Synthesis and degradation of ketone bodies